Valine, leucine, and isoleucine metabolism in Corynebacterium bouchesdurhonense SN14
Subsystem of EMBL GEMs Corynebacterium bouchesdurhonense SN14, a genome-scale metabolic model of Corynebacterium bouchesdurhonense SN14. It holds 14 reactions and 11 genes.
The model file names no subsystems; reactions are grouped by the subsystem or pathway that their identifiers have in BiGG, VMH, KEGG or MetaCyc, so a group may be only a fragment of its pathway.

1. Acetolactate synthase (ACLS), EC 2.2.1.6
   H+ + 2 Pyruvate -> (S)-2-Acetolactate + CO2  (cytosol)
   Genes: WP_066527298.1 and WP_078056791.1

2. Dihydroxy-acid dehydratase (2,3-dihydroxy-3-methylbutanoate) (DHAD1), EC 4.2.1.9
   (R)-2,3-Dihydroxy-3-methylbutanoate -> 3-Methyl-2-oxobutanoate + H2O  (cytosol)
   Genes: WP_066527309.1

3. 2-isopropylmalate synthase (IPPS), EC 2.3.3.13
   3-Methyl-2-oxobutanoate + Acetyl-CoA + H2O -> 3-Carboxy-3-hydroxy-4-methylpentanoate + CoA + H+  (cytosol)
   Genes: WP_066528648.1

4. 2-isopropylmalate hydratase (IPPMIb), EC 4.2.1.33
   2-Isopropylmaleate + H2O <-> 3-Carboxy-3-hydroxy-4-methylpentanoate  (cytosol)
   Genes: WP_066526950.1 and WP_066526958.1

5. Valine transaminase (VALTA), EC 2.6.1.6
   2-Oxoglutarate + L-Valine <-> 3-Methyl-2-oxobutanoate + L-Glutamate  (cytosol)
   Genes: WP_066526453.1

6. Isoleucine transaminase (ILETA), EC 2.6.1.42
   2-Oxoglutarate + L-Isoleucine <-> (S)-3-Methyl-2-oxopentanoate + L-Glutamate  (cytosol)
   Genes: WP_066526453.1

7. Leucine transaminase (LEUTA), EC 2.6.1.67
   2-Oxoglutarate + L-Leucine <-> 4-Methyl-2-oxopentanoate + L-Glutamate  (cytosol)
   Genes: WP_066526453.1

8. 3-isopropylmalate dehydrogenase (IPMD), EC 1.1.1.85
   3-Carboxy-2-hydroxy-4-methylpentanoate + NAD+ -> 3-Carboxy-4-methyl-2-oxopentanoate + H+ + NADH  (cytosol)
   Genes: WP_066527061.1

9. 2-Oxo-4-methyl-3-carboxypentanoate decarboxylation (OMCDC), EC 1.1.1.85
   3-Carboxy-4-methyl-2-oxopentanoate + H+ -> 4-Methyl-2-oxopentanoate + CO2  (cytosol)
   Genes: none (spontaneous)

10. 3-isopropylmalate dehydratase (IPPMIa), EC 4.2.1.33
   3-Carboxy-2-hydroxy-4-methylpentanoate <-> 2-Isopropylmaleate + H2O  (cytosol)
   Genes: WP_066526950.1 and WP_066526958.1

11. L-threonine deaminase (THRD_L), EC 4.3.1.19
   L-Threonine -> 2-Oxobutanoate + Ammonium  (cytosol)
   Genes: WP_066525145.1 or WP_066526257.1

12. 2-aceto-2-hydroxybutanoate synthase (ACHBS), EC 2.2.1.6
   2-Oxobutanoate + H+ + Pyruvate -> (S)-2-Aceto-2-hydroxybutanoate + CO2  (cytosol)

13. Ketol-acid reductoisomerase (2-Acetolactate) (KARA2), EC 1.1.1.86
   (S)-2-Aceto-2-hydroxybutanoate + H+ + NADPH <-> (R)-2,3-Dihydroxy-3-methylpentanoate + NADP+  (cytosol)
   Genes: WP_066527296.1

14. Dihydroxy-acid dehydratase (2,3-dihydroxy-3-methylpentanoate) (DHAD2), EC 4.2.1.9
   (R)-2,3-Dihydroxy-3-methylpentanoate -> (S)-3-Methyl-2-oxopentanoate + H2O  (cytosol)
   Genes: WP_066527309.1